A KEGG organism pathway
Organism: Brachyspira pilosicoli 95/1000 (Prokaryotes > Bacteria > Spirochaetota > Brachyspira)
Derived from the reference map by orthology, which does not show that the pathway is active here.

## Reactions
Carbamoyl phosphate => Carbamate. ATP + Carbamate <=> ADP + Carbamoyl phosphate (R01395, EC 2.7.2.2). Catalysed by carbamate kinase: arcC (BP951000_0721).
Ammonia => L-Glutamine. ATP + L-Glutamate + Ammonia <=> ADP + Orthophosphate + L-Glutamine (R00253, EC 6.3.1.2). Catalysed by glutamine synthetase: glnS (BP951000_0088).
L-Glutamate <=> Ammonia. L-Glutamate + NADP+ + H2O <=> 2-Oxoglutarate + Ammonia + NADPH + H+ (R00248, EC 1.4.1.13, 1.4.1.4). Catalysed by glutamate dehydrogenase (NADP+): gdh (BP951000_1312); glutamate synthase (NADPH) small chain: BP951000_0445.
L-Glutamine => L-Glutamate. 2 L-Glutamate + NADP+ <=> L-Glutamine + 2-Oxoglutarate + NADPH + H+ (R00114, EC 1.4.1.13). Catalysed by glutamate synthase (NADPH) small chain: BP951000_0445.

This pathway is Nitrogen metabolism - Brachyspira pilosicoli 95/1000.
KEGG pathway bpo00910
Class: Metabolism > Energy metabolism
